One subsystem of SRR9205626.asm1 (Gibbons-Lab/2021_microbiome_course_data), a genome-scale metabolic model of an organism or community that the file does not name: 3 reactions and 3 genes.
The model file names no subsystems; reactions are grouped by the subsystem or pathway that their identifiers have in BiGG, VMH, KEGG or MetaCyc, so a group may be only a fragment of its pathway.

1. Dihydropyrimidinase (dihydrothymine), EC 3.5.2.2
   5,6-Dihydrothymine + H2O => 3-Ureidoisobutyrate + H+  (cytosol)
   Genes: k141_71_31

2. Dihydrouracil dehydrogenase (NADP), EC 1.3.1.2
   5,6-dihydrouracil + Nicotinamide adenine dinucleotide phosphate <=> H+ + Nicotinamide adenine dinucleotide phosphate - reduced + Uracil  (cytosol)
   Genes: k141_106_7 or (k141_106_7 and k141_12_78)

3. Dihydrothymin dehydrogenase (NADP), EC 1.3.1.2
   5,6-Dihydrothymine + Nicotinamide adenine dinucleotide phosphate <=> H+ + Nicotinamide adenine dinucleotide phosphate - reduced + Thymine  (cytosol)
   Genes: k141_106_7 or (k141_106_7 and k141_12_78)

Subsystem: Pyrimidine catabolism